Pathway: Metabolic pathways - Microlunatus sp. Gsoil 973 (part 3 of 7)
KEGG pathway micg01100
Organism: Microlunatus sp. Gsoil 973 (Prokaryotes > Bacteria > Actinomycetota > Microlunatus)
Genes are placed on KEGG's reference pathway by orthology. The organism may not use every step.

Glycolysis (Embden-Meyerhof pathway), glucose => pyruvate (module M00001, partly present):
8. 3-Phospho-D-glycerate <=> 2-Phospho-D-glycerate. 2-Phospho-D-glycerate <=> 3-Phospho-D-glycerate (R01518, EC 5.4.2.11). Catalysed by 2,3-bisphosphoglycerate-dependent phosphoglycerate mutase: GJV80_14040; 2,3-bisphosphoglycerate-dependent phosphoglycerate mutase: GJV80_01415.
9. 2-Phospho-D-glycerate <=> Phosphoenolpyruvate. 2-Phospho-D-glycerate <=> Phosphoenolpyruvate + H2O (R00658, EC 4.2.1.11). Catalysed by enolase 1/2/3: GJV80_12800.
10. Phosphoenolpyruvate <=> Pyruvate. Reaction R00200. No gene is listed for this step.

Heme biosynthesis, plants and bacteria, glutamate => heme (module M00121, partly present):
1. L-Glutamate <=> L-Glutamyl-tRNA(Glu). tRNA(Glu) + L-Glutamate + ATP <=> L-Glutamyl-tRNA(Glu) + Diphosphate + AMP (R05578, EC 6.1.1.17). Catalysed by glutamyl-tRNA synthetase: GJV80_10305.
2. L-Glutamyl-tRNA(Glu) <=> (S)-4-Amino-5-oxopentanoate. L-Glutamyl-tRNA(Glu) + NADPH + H+ <=> (S)-4-Amino-5-oxopentanoate + tRNA(Glu) + NADP+ (R04109, EC 1.2.1.70). Catalysed by glutamyl-tRNA reductase: GJV80_14420.
3. (S)-4-Amino-5-oxopentanoate <=> 5-Aminolevulinate. 5-Aminolevulinate <=> (S)-4-Amino-5-oxopentanoate (R02272, EC 5.4.3.8). Catalysed by glutamate-1-semialdehyde 2,1-aminomutase: hemL (GJV80_14375).
4. 5-Aminolevulinate <=> Porphobilinogen. Reaction R00036. No gene is listed for this step.
5. Porphobilinogen <=> Hydroxymethylbilane. 4 Porphobilinogen + H2O <=> Hydroxymethylbilane + 4 Ammonia (R00084, EC 2.5.1.61). Catalysed by hydroxymethylbilane synthase: hemC (GJV80_14415).
6. Hydroxymethylbilane <=> Uroporphyrinogen III. Hydroxymethylbilane <=> Uroporphyrinogen III + H2O (R03165, EC 4.2.1.75). Catalysed by uroporphyrinogen-III synthase: GJV80_19775; uroporphyrinogen III methyltransferase / synthase: GJV80_14410.
7. Uroporphyrinogen III <=> Coproporphyrinogen III. Uroporphyrinogen III <=> Coproporphyrinogen III + 4 CO2 (R03197, EC 4.1.1.37). Catalysed by uroporphyrinogen decarboxylase: hemE (GJV80_08840).
8. Coproporphyrinogen III <=> Protoporphyrinogen IX. Reaction R03220 or R06895. No gene is listed for this step.
9. Protoporphyrinogen IX <=> Protoporphyrin. Protoporphyrinogen IX + 3 Oxygen <=> Protoporphyrin + 3 Hydrogen peroxide (R03222, EC 1.3.3.4). Catalysed by protoporphyrinogen/coproporphyrinogen III oxidase: hemG (GJV80_08835).
10. Protoporphyrin <=> Heme. Protoporphyrin + Fe2+ <=> Heme + 2 H+ (R00310, EC 4.98.1.1). Catalysed by protoporphyrin/coproporphyrin ferrochelatase: GJV80_09050.

Heme biosynthesis, bacteria, glutamyl-tRNA => coproporphyrin III => heme (module M00926, partly present):
1. L-Glutamyl-tRNA(Glu) <=> (S)-4-Amino-5-oxopentanoate. Reaction R04109 (GJV80_14420), as in step 2 of module M00121.
2. (S)-4-Amino-5-oxopentanoate <=> 5-Aminolevulinate. Reaction R02272 (hemL), as in step 3 of module M00121.
3. 5-Aminolevulinate <=> Porphobilinogen. Reaction R00036. No gene is listed for this step.
4. Porphobilinogen <=> Hydroxymethylbilane. Reaction R00084 (hemC), as in step 5 of module M00121.
5. Hydroxymethylbilane <=> Uroporphyrinogen III. Reaction R03165 (GJV80_19775, GJV80_14410), as in step 6 of module M00121.
6. Uroporphyrinogen III <=> Coproporphyrinogen III. Reaction R03197 (hemE), as in step 7 of module M00121.
7. Coproporphyrinogen III <=> Coproporphyrin III. Coproporphyrinogen III + 3 Oxygen <=> Coproporphyrin III + 3 Hydrogen peroxide (R04178, EC 1.3.3.15). Catalysed by protoporphyrinogen/coproporphyrinogen III oxidase: hemG.
8. Coproporphyrin III <=> Fe-coproporphyrin III. Fe-coproporphyrin III + 2 H+ <=> Coproporphyrin III + Fe2+ (R11329, EC 4.99.1.9). Catalysed by protoporphyrin/coproporphyrin ferrochelatase: GJV80_09050.
9. Fe-coproporphyrin III <=> Heme. Fe-coproporphyrin III + 2 Hydrogen peroxide <=> Heme + 2 CO2 + 4 H2O (R11522, EC 1.3.98.5). Catalysed by hydrogen peroxide-dependent heme synthase: GJV80_08825.

C5 isoprenoid biosynthesis, non-mevalonate pathway (module M00096, partly present):
1. D-Glyceraldehyde 3-phosphate + Pyruvate <=> 1-Deoxy-D-xylulose 5-phosphate. Reaction R05636. No gene is listed for this step.
2. 1-Deoxy-D-xylulose 5-phosphate <=> 2-C-Methyl-D-erythritol 4-phosphate. 2-C-Methyl-D-erythritol 4-phosphate + NADP+ <=> 1-Deoxy-D-xylulose 5-phosphate + NADPH + H+ (R05688, EC 1.1.1.267). Catalysed by 1-deoxy-D-xylulose-5-phosphate reductoisomerase: GJV80_03595.
3. 2-C-Methyl-D-erythritol 4-phosphate <=> 4-(Cytidine 5'-diphospho)-2-C-methyl-D-erythritol. Reaction R05633. No gene is listed for this step.
4. 4-(Cytidine 5'-diphospho)-2-C-methyl-D-erythritol <=> 2-Phospho-4-(cytidine 5'-diphospho)-2-C-methyl-D-erythritol. 4-(Cytidine 5'-diphospho)-2-C-methyl-D-erythritol + ATP <=> 2-Phospho-4-(cytidine 5'-diphospho)-2-C-methyl-D-erythritol + ADP (R05634, EC 2.7.1.148). Catalysed by 4-diphosphocytidyl-2-C-methyl-D-erythritol kinase: GJV80_12895.
5. 2-Phospho-4-(cytidine 5'-diphospho)-2-C-methyl-D-erythritol <=> 2-C-Methyl-D-erythritol 2,4-cyclodiphosphate. 2-Phospho-4-(cytidine 5'-diphospho)-2-C-methyl-D-erythritol <=> 2-C-Methyl-D-erythritol 2,4-cyclodiphosphate + CMP (R05637, EC 4.6.1.12). Catalysed by 2-C-methyl-D-erythritol 2,4-cyclodiphosphate synthase: GJV80_13960.
6. 2-C-Methyl-D-erythritol 2,4-cyclodiphosphate <=> 1-Hydroxy-2-methyl-2-butenyl 4-diphosphate. 2-C-Methyl-D-erythritol 2,4-cyclodiphosphate + 2 Reduced ferredoxin <=> 1-Hydroxy-2-methyl-2-butenyl 4-diphosphate + H2O + 2 Oxidized ferredoxin (R08689, EC 1.17.7.1). Catalysed by (E)-4-hydroxy-3-methylbut-2-enyl-diphosphate synthase: ispG (GJV80_03605). Alternatively: 1-Hydroxy-2-methyl-2-butenyl 4-diphosphate + H2O + Oxidized flavodoxin <=> 2-C-Methyl-D-erythritol 2,4-cyclodiphosphate + Reduced flavodoxin (R10859, EC 1.17.7.3). Catalysed by (E)-4-hydroxy-3-methylbut-2-enyl-diphosphate synthase: ispG.
7. 1-Hydroxy-2-methyl-2-butenyl 4-diphosphate <=> Isopentenyl diphosphate. 1-Hydroxy-2-methyl-2-butenyl 4-diphosphate + 2 Reduced ferredoxin + 2 H+ <=> Isopentenyl diphosphate + 2 Oxidized ferredoxin + H2O (R05884, EC 1.17.7.4). Catalysed by 4-hydroxy-3-methylbut-2-en-1-yl diphosphate reductase: GJV80_12400.
8. Isopentenyl diphosphate <=> Dimethylallyl diphosphate (R01123, EC 5.3.3.2). Catalysed by isopentenyl-diphosphate Delta-isomerase: GJV80_17630.

Photorespiration (module M00532, partly present):
1. D-Ribulose 1,5-bisphosphate <=> 2-Phosphoglycolate + 3-Phospho-D-glycerate. Reaction R03140. No gene is listed for this step.
2. 2-Phosphoglycolate <=> Glycolate. 2-Phosphoglycolate + H2O <=> Glycolate + Orthophosphate (R01334, EC 3.1.3.18). Catalysed by phosphoglycolate phosphatase: GJV80_04640.
3. Glycolate + Oxygen <=> Glyoxylate + Hydrogen peroxide (R00475, EC 1.1.3.15). Catalysed by glycolate dehydrogenase FAD-linked subunit: GJV80_11815, GJV80_17890; glycolate dehydrogenase FAD-binding subunit: GJV80_17885; glycolate dehydrogenase iron-sulfur subunit: GJV80_17880.
4. Hydrogen peroxide => Oxygen. 2 Hydrogen peroxide <=> Oxygen + 2 H2O (R00009, EC 1.11.1.6). Catalysed by catalase: GJV80_06395.
5. From the product of step 3: Glyoxylate + L-Glutamate <=> 2-Oxoglutarate + Glycine. Glycine + 2-Oxoglutarate <=> Glyoxylate + L-Glutamate (R00372, EC 2.6.1.44, 2.6.1.-). Catalysed by alanine-glyoxylate transaminase / serine-glyoxylate transaminase / serine-pyruvate transaminase: GJV80_11855; 2-aminoadipate transaminase: GJV80_09820, GJV80_18845, GJV80_20720.
  Alternative to step 5: Glyoxylate <=> Glycine. L-Alanine + Glyoxylate <=> Pyruvate + Glycine (R00369, EC 2.6.1.44, 2.6.1.-). Catalysed by alanine-glyoxylate transaminase / serine-glyoxylate transaminase / serine-pyruvate transaminase: GJV80_11855; 2-aminoadipate transaminase: GJV80_09820, GJV80_18845, GJV80_20720.
6. Glycine <=> L-Serine. 5,10-Methylenetetrahydrofolate + Glycine + H2O <=> Tetrahydrofolate + L-Serine (R00945, EC 2.1.2.1). Catalysed by glycine hydroxymethyltransferase: GJV80_13875.
7. L-Serine + Glyoxylate <=> Hydroxypyruvate + Glycine (R00588, EC 2.6.1.45). Catalysed by alanine-glyoxylate transaminase / serine-glyoxylate transaminase / serine-pyruvate transaminase: GJV80_11855.
8. Hydroxypyruvate <=> D-Glycerate. Reaction R01388 or R01392. No gene is listed for this step.
9. D-Glycerate <=> 3-Phospho-D-glycerate. Reaction R01514. No gene is listed for this step.
10. From the product of step 7: Glycine <=> Ammonia. Reaction R01221 (gcvP, lpdA, GJV80_11750, gcvT, gcvH), as in step 4 of module M00621.

Tryptophan biosynthesis, chorismate => tryptophan (module M00023, partly present):
1. Chorismate <=> Anthranilate. Chorismate + Ammonia <=> Anthranilate + Pyruvate + H2O (R00985, EC 4.1.3.27). Catalysed by anthranilate synthase component I: GJV80_05730. Alternatively: Chorismate + L-Glutamine <=> Anthranilate + Pyruvate + L-Glutamate (R00986, EC 4.1.3.27). Catalysed by anthranilate synthase component I: GJV80_05730.
2. Anthranilate <=> N-(5-Phospho-D-ribosyl)anthranilate. N-(5-Phospho-D-ribosyl)anthranilate + Diphosphate <=> Anthranilate + 5-Phospho-alpha-D-ribose 1-diphosphate (R01073, EC 2.4.2.18). Catalysed by anthranilate phosphoribosyltransferase: trpD (GJV80_11505).
3. N-(5-Phospho-D-ribosyl)anthranilate <=> 1-(2-Carboxyphenylamino)-1-deoxy-D-ribulose 5-phosphate (R03509, EC 5.3.1.24). Catalysed by phosphoribosyl isomerase A: priA.
4. 1-(2-Carboxyphenylamino)-1-deoxy-D-ribulose 5-phosphate <=> Indoleglycerol phosphate. 1-(2-Carboxyphenylamino)-1-deoxy-D-ribulose 5-phosphate <=> Indoleglycerol phosphate + CO2 + H2O (R03508, EC 4.1.1.48). Catalysed by indole-3-glycerol phosphate synthase: trpC (GJV80_05745).
5. Indoleglycerol phosphate <=> L-Tryptophan. L-Serine + Indoleglycerol phosphate <=> L-Tryptophan + D-Glyceraldehyde 3-phosphate + H2O (R02722, EC 4.2.1.20). Catalysed by tryptophan synthase alpha chain: GJV80_05755; tryptophan synthase beta chain: trpB (GJV80_05750).

De novo pyrimidine biosynthesis, glutamine (+ PRPP) => UMP (module M00051, partly present):
1. L-Glutamine <=> Carbamoyl phosphate. 2 ATP + L-Glutamine + HCO3- + H2O <=> 2 ADP + Orthophosphate + L-Glutamate + Carbamoyl phosphate (R00575, EC 6.3.5.5). Catalysed by carbamoyl-phosphate synthase large subunit: carB (GJV80_07805); carbamoyl-phosphate synthase small subunit: carA (GJV80_07810).
2. Carbamoyl phosphate <=> N-Carbamoyl-L-aspartate. Carbamoyl phosphate + L-Aspartate <=> Orthophosphate + N-Carbamoyl-L-aspartate (R01397, EC 2.1.3.2). Catalysed by aspartate carbamoyltransferase catalytic subunit: GJV80_00870.
3. N-Carbamoyl-L-aspartate <=> (S)-Dihydroorotate. (S)-Dihydroorotate + H2O <=> N-Carbamoyl-L-aspartate (R01993, EC 3.5.2.3). Catalysed by dihydroorotase: GJV80_00865.
4. (S)-Dihydroorotate <=> Orotate. (S)-Dihydroorotate + Quinone <=> Orotate + Hydroquinone (R01868, EC 1.3.5.2). Catalysed by dihydroorotate dehydrogenase: GJV80_07800.
5. Orotate + 5-Phospho-alpha-D-ribose 1-diphosphate <=> Orotidine 5'-phosphate. Orotidine 5'-phosphate + Diphosphate <=> Orotate + 5-Phospho-alpha-D-ribose 1-diphosphate (R01870, EC 2.4.2.10). Catalysed by orotate phosphoribosyltransferase: GJV80_20110.
6. Orotidine 5'-phosphate <=> UMP. Orotidine 5'-phosphate <=> UMP + CO2 (R00965, EC 4.1.1.23). Catalysed by orotidine-5'-phosphate decarboxylase: pyrF (GJV80_07795).

Leucine degradation, leucine => acetoacetate + acetyl-CoA (module M00036, partly present):
1. L-Leucine <=> 4-Methyl-2-oxopentanoate. L-Leucine + 2-Oxoglutarate <=> 4-Methyl-2-oxopentanoate + L-Glutamate (R01090, EC 2.6.1.42). Catalysed by branched-chain amino acid aminotransferase: GJV80_10100, GJV80_19215.
2. 4-Methyl-2-oxopentanoate + Enzyme N6-(lipoyl)lysine => [Dihydrolipoyllysine-residue (2-methylpropanoyl)transferase] S-(3-methylbutanoyl)dihydrolipoyllysine. 4-Methyl-2-oxopentanoate + Thiamin diphosphate <=> 3-Methyl-1-hydroxybutyl-ThPP + CO2 (R07601, EC 1.2.4.4). Catalysed by 2-oxoisovalerate dehydrogenase E1 component subunit alpha: pdhA (GJV80_19620); 2-oxoisovalerate dehydrogenase E1 component subunit beta: GJV80_19625; 2-oxoisovalerate dehydrogenase E1 component: GJV80_22790. Then: 3-Methyl-1-hydroxybutyl-ThPP + Enzyme N6-(lipoyl)lysine <=> [Dihydrolipoyllysine-residue (2-methylpropanoyl)transferase] S-(3-methylbutanoyl)dihydrolipoyllysine + Thiamin diphosphate (R07602, EC 1.2.4.4). Catalysed by 2-oxoisovalerate dehydrogenase E1 component subunit alpha: pdhA; 2-oxoisovalerate dehydrogenase E1 component subunit beta: GJV80_19625; 2-oxoisovalerate dehydrogenase E1 component: GJV80_22790.
3. [Dihydrolipoyllysine-residue (2-methylpropanoyl)transferase] S-(3-methylbutanoyl)dihydrolipoyllysine <=> 3-Methylbutanoyl-CoA + Enzyme N6-(dihydrolipoyl)lysine. 3-Methylbutanoyl-CoA + Enzyme N6-(dihydrolipoyl)lysine <=> CoA + [Dihydrolipoyllysine-residue (2-methylpropanoyl)transferase] S-(3-methylbutanoyl)dihydrolipoyllysine (R04097, EC 2.3.1.168). Catalysed by 2-oxoisovalerate dehydrogenase E2 component (dihydrolipoyl transacylase): GJV80_19630.
4. Enzyme N6-(dihydrolipoyl)lysine <=> Enzyme N6-(lipoyl)lysine. Reaction R07618 (lpdA, GJV80_11750), as in step 6 of module M00009.
5. From the product of step 3: 3-Methylbutanoyl-CoA <=> 3-Methylcrotonyl-CoA. Reaction R04095. No gene is listed for this step.
6. 3-Methylcrotonyl-CoA <=> 3-Methylglutaconyl-CoA. Reaction R04138. No gene is listed for this step.
7. 3-Methylglutaconyl-CoA <=> (S)-3-Hydroxy-3-methylglutaryl-CoA. Reaction R02085. No gene is listed for this step.
8. (S)-3-Hydroxy-3-methylglutaryl-CoA <=> Acetoacetate. (S)-3-Hydroxy-3-methylglutaryl-CoA <=> Acetyl-CoA + Acetoacetate (R01360, EC 4.1.3.4). Catalysed by hydroxymethylglutaryl-CoA lyase: GJV80_09425.

Menaquinone biosynthesis, chorismate (+ polyprenyl-PP) => menaquinol (module M00116, partly present):
1. Chorismate <=> Isochorismate (R01717, EC 5.4.4.2). Catalysed by menaquinone-specific isochorismate synthase: GJV80_20750.
2. Isochorismate <=> 2-Succinyl-5-enolpyruvyl-6-hydroxy-3-cyclohexene-1-carboxylate. Reaction R08165. No gene is listed for this step.
3. 2-Succinyl-5-enolpyruvyl-6-hydroxy-3-cyclohexene-1-carboxylate <=> (1R,6R)-6-Hydroxy-2-succinylcyclohexa-2,4-diene-1-carboxylate. Reaction R08166. No gene is listed for this step.
4. (1R,6R)-6-Hydroxy-2-succinylcyclohexa-2,4-diene-1-carboxylate <=> 2-Succinylbenzoate. 2-Succinylbenzoate + H2O <=> (1R,6R)-6-Hydroxy-2-succinylcyclohexa-2,4-diene-1-carboxylate (R04031, EC 4.2.1.113). Catalysed by o-succinylbenzoate synthase: menC (GJV80_05145), menC (GJV80_13435), GJV80_20695.
5. 2-Succinylbenzoate <=> 2-Succinylbenzoyl-CoA. ATP + 2-Succinylbenzoate + CoA <=> AMP + Diphosphate + 2-Succinylbenzoyl-CoA (R04030, EC 6.2.1.26). Catalysed by o-succinylbenzoate---CoA ligase: GJV80_20690.
6. 2-Succinylbenzoyl-CoA <=> 1,4-Dihydroxy-2-naphthoyl-CoA. 2-Succinylbenzoyl-CoA <=> 1,4-Dihydroxy-2-naphthoyl-CoA + H2O (R07263, EC 4.1.3.36). Catalysed by naphthoate synthase: GJV80_16035.
7. 1,4-Dihydroxy-2-naphthoyl-CoA <=> 1,4-Dihydroxy-2-naphthoate. Reaction R07262. No gene is listed for this step.
8. 1,4-Dihydroxy-2-naphthoate + all-trans-Polyprenyl diphosphate <=> Demethylmenaquinol. all-trans-Polyprenyl diphosphate + 1,4-Dihydroxy-2-naphthoate <=> Demethylmenaquinol + Diphosphate + CO2 (R10757, EC 2.5.1.74). Catalysed by 1,4-dihydroxy-2-naphthoate polyprenyltransferase: GJV80_20685.
9. Demethylmenaquinol <=> Menaquinol. Demethylmenaquinol + S-Adenosyl-L-methionine <=> Menaquinol + S-Adenosyl-L-homocysteine (R09736, EC 2.1.1.163). Catalysed by demethylmenaquinone methyltransferase / 2-methoxy-6-polyprenyl-1,4-benzoquinol methylase: ubiE (GJV80_15200).

Cobalamin biosynthesis, cobyrinate a,c-diamide => cobalamin (module M00122, partly present):
1. Cob(II)yrinate a,c diamide <=> Adenosyl cobyrinate a,c diamide. 2 ATP + 2 Cob(II)yrinate a,c diamide + [Reduced NADPH---hemoprotein reductase] <=> 2 Triphosphate + 2 Adenosyl cobyrinate a,c diamide + [Oxidized NADPH---hemoprotein reductase] (R12184, EC 2.5.1.17). Catalysed by cob(I)alamin adenosyltransferase: GJV80_05455.
2. Adenosyl cobyrinate a,c diamide <=> Adenosyl cobyrinate hexaamide. Reaction R05225. No gene is listed for this step.
3. Adenosyl cobyrinate hexaamide <=> Adenosyl cobinamide. Reaction R07302. No gene is listed for this step.
4. Adenosyl cobinamide <=> Adenosyl cobinamide phosphate. Adenosyl cobinamide + ATP <=> Adenosyl cobinamide phosphate + ADP (R05221, EC 2.7.1.156). Catalysed by adenosylcobinamide kinase / adenosylcobinamide-phosphate guanylyltransferase: GJV80_09955. Alternatively: Adenosyl cobinamide + GTP <=> Adenosyl cobinamide phosphate + GDP (R06558, EC 2.7.1.156). Catalysed by adenosylcobinamide kinase / adenosylcobinamide-phosphate guanylyltransferase: GJV80_09955.
5. Adenosyl cobinamide phosphate <=> Adenosine-GDP-cobinamide. Adenosyl cobinamide phosphate + GTP <=> Adenosine-GDP-cobinamide + Diphosphate (R05222, EC 2.7.7.62). Catalysed by adenosylcobinamide kinase / adenosylcobinamide-phosphate guanylyltransferase: GJV80_09955.
6. New starting compound: Dimethylbenzimidazole <=> N1-(5-Phospho-alpha-D-ribosyl)-5,6-dimethylbenzimidazole. Nicotinate D-ribonucleotide + Dimethylbenzimidazole <=> Nicotinate + N1-(5-Phospho-alpha-D-ribosyl)-5,6-dimethylbenzimidazole + H+ (R04148, EC 2.4.2.21). Catalysed by nicotinate-nucleotide--dimethylbenzimidazole phosphoribosyltransferase: cobT (GJV80_09965).
7. N1-(5-Phospho-alpha-D-ribosyl)-5,6-dimethylbenzimidazole <=> alpha-Ribazole. Reaction R04594. No gene is listed for this step.
8. Adenosine-GDP-cobinamide + alpha-Ribazole <=> Cobamide coenzyme. Cobamide coenzyme + GMP <=> Adenosine-GDP-cobinamide + alpha-Ribazole (R05223, EC 2.7.8.26). Catalysed by adenosylcobinamide-GDP ribazoletransferase: GJV80_09960.

Siroheme biosynthesis, glutamyl-tRNA => siroheme (module M00846, partly present):
1. L-Glutamyl-tRNA(Glu) <=> (S)-4-Amino-5-oxopentanoate. Reaction R04109 (GJV80_14420), as in step 2 of module M00121.
2. (S)-4-Amino-5-oxopentanoate <=> 5-Aminolevulinate. Reaction R02272 (hemL), as in step 3 of module M00121.
3. 5-Aminolevulinate <=> Porphobilinogen. Reaction R00036. No gene is listed for this step.
4. Porphobilinogen <=> Hydroxymethylbilane. Reaction R00084 (hemC), as in step 5 of module M00121.
5. Hydroxymethylbilane <=> Uroporphyrinogen III. Reaction R03165 (GJV80_19775, GJV80_14410), as in step 6 of module M00121.
6. Uroporphyrinogen III <=> Precorrin 2. 2 S-Adenosyl-L-methionine + Uroporphyrinogen III <=> 2 S-Adenosyl-L-homocysteine + Precorrin 2 (R03194, EC 2.1.1.107). Catalysed by uroporphyrin-III C-methyltransferase: cobA (GJV80_19590); uroporphyrinogen III methyltransferase / synthase: GJV80_14410.
7. Precorrin 2 <=> Sirohydrochlorin. Precorrin 2 + NAD+ <=> Sirohydrochlorin + NADH + H+ (R03947, EC 1.3.1.76). Catalysed by precorrin-2 dehydrogenase: GJV80_03425.
8. Sirohydrochlorin <=> Siroheme. Reaction R02864. No gene is listed for this step.

UDP-MurNAc biosynthesis, Fru-6P => UDP-MurNAc (module M00995, partly present):
1. D-Fructose 6-phosphate <=> D-Glucosamine 6-phosphate. L-Glutamine + D-Fructose 6-phosphate <=> L-Glutamate + D-Glucosamine 6-phosphate (R00768, EC 2.6.1.16). Catalysed by glutamine---fructose-6-phosphate transaminase (isomerizing): GJV80_20150, glmS (GJV80_22375).
2. D-Glucosamine 6-phosphate <=> alpha-D-Glucosamine 1-phosphate. Reaction R02060. No gene is listed for this step.
3. alpha-D-Glucosamine 1-phosphate <=> N-Acetyl-alpha-D-glucosamine 1-phosphate. Acetyl-CoA + alpha-D-Glucosamine 1-phosphate <=> CoA + N-Acetyl-alpha-D-glucosamine 1-phosphate (R05332, EC 2.3.1.157). Catalysed by bifunctional UDP-N-acetylglucosamine pyrophosphorylase / glucosamine-1-phosphate N-acetyltransferase: glmU (GJV80_12865).
4. N-Acetyl-alpha-D-glucosamine 1-phosphate <=> UDP-N-acetyl-alpha-D-glucosamine. UTP + N-Acetyl-alpha-D-glucosamine 1-phosphate <=> Diphosphate + UDP-N-acetyl-alpha-D-glucosamine (R00416, EC 2.7.7.23). Catalysed by bifunctional UDP-N-acetylglucosamine pyrophosphorylase / glucosamine-1-phosphate N-acetyltransferase: glmU.
5. UDP-N-acetyl-alpha-D-glucosamine <=> UDP-N-acetyl-3-(1-carboxyvinyl)-D-glucosamine. Phosphoenolpyruvate + UDP-N-acetyl-alpha-D-glucosamine <=> UDP-N-acetyl-3-(1-carboxyvinyl)-D-glucosamine + Orthophosphate (R00660, EC 2.5.1.7). Catalysed by UDP-N-acetylglucosamine 1-carboxyvinyltransferase: GJV80_06325.
6. UDP-N-acetyl-3-(1-carboxyvinyl)-D-glucosamine <=> UDP-N-acetylmuramate. UDP-N-acetylmuramate + NAD+ <=> UDP-N-acetyl-3-(1-carboxyvinyl)-D-glucosamine + NADH + H+ (R03191, EC 1.3.1.98). Catalysed by UDP-N-acetylmuramate dehydrogenase: GJV80_21705. Alternatively: UDP-N-acetylmuramate + NADP+ <=> UDP-N-acetyl-3-(1-carboxyvinyl)-D-glucosamine + NADPH + H+ (R03192, EC 1.3.1.98). Catalysed by UDP-N-acetylmuramate dehydrogenase: GJV80_21705.

Pyrimidine deoxyribonucleotide biosynthesis, UDP => dTTP (module M00938, partly present):
1. UDP <=> dUDP. Reaction R02018 (GJV80_04405, GJV80_09565, GJV80_04400), as in step 7 of module M00053.
2. dUDP <=> dUTP. Reaction R02331 (GJV80_01175), as in step 8 of module M00053.
3. dUTP <=> dUMP. dUTP + H2O <=> dUMP + Diphosphate (R02100, EC 3.6.1.23). Catalysed by dUTP diphosphatase: GJV80_08965.
4. dUMP <=> dTMP. Reaction R02101 or R06613. No gene is listed for this step.
5. dTMP <=> dTDP. ATP + dTMP <=> ADP + dTDP (R02094, EC 2.7.4.9). Catalysed by dTMP kinase: tmk (GJV80_15375).
6. dTDP <=> dTTP. ATP + dTDP <=> ADP + dTTP (R02093, EC 2.7.4.6). Catalysed by nucleoside-diphosphate kinase: GJV80_01175.

NAD biosynthesis, tryptophan => quinolinate => NAD (module M00912, partly present):
1. L-Tryptophan <=> L-Formylkynurenine. L-Tryptophan + Oxygen <=> L-Formylkynurenine (R00678, EC 1.13.11.11). Catalysed by tryptophan 2,3-dioxygenase: GJV80_19810.
2. L-Formylkynurenine <=> L-Kynurenine. Reaction R01959. No gene is listed for this step.
3. L-Kynurenine <=> 3-Hydroxy-L-kynurenine. Reaction R01960. No gene is listed for this step.
4. 3-Hydroxy-L-kynurenine <=> 3-Hydroxyanthranilate. 3-Hydroxy-L-kynurenine + H2O <=> 3-Hydroxyanthranilate + L-Alanine (R02668, EC 3.7.1.3). Catalysed by kynureninase: kynU (GJV80_13660).
5. 3-Hydroxyanthranilate <=> 2-Amino-3-carboxymuconate semialdehyde. Reaction R02665. No gene is listed for this step.
6. 2-Amino-3-carboxymuconate semialdehyde <=> Quinolinate. Quinolinate + H2O <=> 2-Amino-3-carboxymuconate semialdehyde (R04293). Non-enzymatic.
7. Quinolinate <=> Nicotinate D-ribonucleotide. Reaction R03348 (GJV80_13195), as in step 3 of module M00115.
8. Nicotinate D-ribonucleotide <=> Deamino-NAD+. Reaction R03005 (GJV80_01340), as in step 4 of module M00115.
9. Deamino-NAD+ <=> NAD+. Reaction R00257 (GJV80_21000), as in step 5 of module M00115.

Shikimate pathway, phosphoenolpyruvate + erythrose-4P => chorismate (module M00022, partly present):
1. Phosphoenolpyruvate + D-Erythrose 4-phosphate <=> 2-Dehydro-3-deoxy-D-arabino-heptonate 7-phosphate. Phosphoenolpyruvate + D-Erythrose 4-phosphate + H2O <=> 2-Dehydro-3-deoxy-D-arabino-heptonate 7-phosphate + Orthophosphate (R01826, EC 2.5.1.54). Catalysed by 3-deoxy-7-phosphoheptulonate synthase: GJV80_02650, GJV80_07435.
2. 2-Dehydro-3-deoxy-D-arabino-heptonate 7-phosphate <=> 3-Dehydroquinate. Reaction R03083. No gene is listed for this step.
3. 3-Dehydroquinate <=> 3-Dehydroshikimate. 3-Dehydroquinate <=> 3-Dehydroshikimate + H2O (R03084, EC 4.2.1.10). Catalysed by 3-dehydroquinate dehydratase II: aroQ (GJV80_00235).
4. 3-Dehydroshikimate <=> Shikimate. Reaction R02413. No gene is listed for this step.
5. Shikimate <=> Shikimate 3-phosphate. Reaction R02412. No gene is listed for this step.
6. Shikimate 3-phosphate <=> 5-O-(1-Carboxyvinyl)-3-phosphoshikimate. Phosphoenolpyruvate + Shikimate 3-phosphate <=> Orthophosphate + 5-O-(1-Carboxyvinyl)-3-phosphoshikimate (R03460, EC 2.5.1.19). Catalysed by 3-phosphoshikimate 1-carboxyvinyltransferase: aroA (GJV80_05035).
7. 5-O-(1-Carboxyvinyl)-3-phosphoshikimate <=> Chorismate. 5-O-(1-Carboxyvinyl)-3-phosphoshikimate <=> Chorismate + Orthophosphate (R01714, EC 4.2.3.5). Catalysed by chorismate synthase: aroC (GJV80_07855).

F420 biosynthesis, archaea (module M00378, partly present):
1. 5-Amino-6-(1-D-ribitylamino)uracil <=> 5-Amino-5-(4-hydroxybenzyl)-6-(D-ribitylimino)-5,6-dihydrouracil. Reaction R12161. No gene is listed for this step.
2. 5-Amino-5-(4-hydroxybenzyl)-6-(D-ribitylimino)-5,6-dihydrouracil <=> 7,8-Didemethyl-8-hydroxy-5-deazariboflavin. Reaction R12162. No gene is listed for this step.
3. New starting compound: (2S)-2-Phospholactate <=> (2S)-Lactyl-2-diphospho-5'-guanosine. (2S)-2-Phospholactate + GTP <=> (2S)-Lactyl-2-diphospho-5'-guanosine + Diphosphate (R09397, EC 2.7.7.68). Catalysed by 2-phospho-L-lactate/phosphoenolpyruvate guanylyltransferase: cofC (GJV80_10020).
4. (2S)-Lactyl-2-diphospho-5'-guanosine + 7,8-Didemethyl-8-hydroxy-5-deazariboflavin <=> Coenzyme F420-0. 7,8-Didemethyl-8-hydroxy-5-deazariboflavin + (2S)-Lactyl-2-diphospho-5'-guanosine <=> Coenzyme F420-0 + GMP (R09398, EC 2.7.8.28). Catalysed by LPPG:FO 2-phospho-L-lactate transferase: GJV80_00180.
5. Coenzyme F420-0 <=> Coenzyme F420-1. Coenzyme F420-0 + GTP + L-Glutamate <=> Coenzyme F420-1 + GDP + Orthophosphate (R09399, EC 6.3.2.31). Catalysed by coenzyme F420-0:L-glutamate ligase / coenzyme F420-1:gamma-L-glutamate ligase: GJV80_00175.
6. Coenzyme F420-1 <=> Coenzyme F420. Coenzyme F420-1 + GTP + L-Glutamate <=> Coenzyme F420 + GDP + Orthophosphate (R09400, EC 6.3.2.34). Catalysed by coenzyme F420-0:L-glutamate ligase / coenzyme F420-1:gamma-L-glutamate ligase: GJV80_00175.

Trehalose biosynthesis, D-glucose-1P => trehalose (module M00565, partly present):
1. D-Glucose 1-phosphate <=> ADP-glucose. ATP + D-Glucose 1-phosphate <=> Diphosphate + ADP-glucose (R00948, EC 2.7.7.27). Catalysed by glucose-1-phosphate adenylyltransferase: glgC (GJV80_12165).
2. ADP-glucose <=> Amylose. Reaction R02421. No gene is listed for this step.
3. Amylose <=> Starch (R02110, EC 2.4.1.18). Catalysed by 1,4-alpha-glucan branching enzyme: glgB (GJV80_05570).
4. Starch <=> Maltodextrin. Reaction R11261. No gene is listed for this step.
5. Maltodextrin <=> 1-alpha-D-[(1->4)-alpha-D-Glucosyl](n-1)-alpha-D-glucopyranoside (R01824, EC 5.4.99.15). Catalysed by (1->4)-alpha-D-glucan 1-alpha-D-glucosylmutase: treY (GJV80_21920).
6. 1-alpha-D-[(1->4)-alpha-D-Glucosyl](n-1)-alpha-D-glucopyranoside <=> alpha,alpha-Trehalose. 1-alpha-D-[(1->4)-alpha-D-Glucosyl](n-1)-alpha-D-glucopyranoside + H2O <=> alpha,alpha-Trehalose + Maltodextrin (R11256, EC 3.2.1.141). Catalysed by maltooligosyltrehalose trehalohydrolase: treZ (GJV80_21710).

Molybdenum cofactor biosynthesis, GTP => molybdenum cofactor (module M00880, partly present):
1. GTP <=> (8S)-3',8-Cyclo-7,8-dihydroguanosine 5'-triphosphate. GTP + S-Adenosyl-L-methionine + Reduced acceptor <=> (8S)-3',8-Cyclo-7,8-dihydroguanosine 5'-triphosphate + 5'-Deoxyadenosine + L-Methionine + Acceptor (R09394, EC 4.1.99.22). Catalysed by GTP 3',8-cyclase: moaA (GJV80_03370).
2. (8S)-3',8-Cyclo-7,8-dihydroguanosine 5'-triphosphate <=> Precursor Z. (8S)-3',8-Cyclo-7,8-dihydroguanosine 5'-triphosphate + H2O <=> Precursor Z + Diphosphate (R11372, EC 4.6.1.17). Catalysed by cyclic pyranopterin monophosphate synthase: moaC (GJV80_13140).
3. Precursor Z <=> Molybdopterin. Precursor Z + 2 Thiocarboxy-[sulfur-carrier protein] <=> Molybdopterin + 2 Sulfur-carrier protein (R09395, EC 2.8.1.12). Catalysed by molybdopterin synthase catalytic subunit: GJV80_04715.
4. Molybdopterin <=> Adenylated molybdopterin. Reaction R09726. No gene is listed for this step.
5. Adenylated molybdopterin <=> Molybdoenzyme molybdenum cofactor. Adenylated molybdopterin + Molybdate <=> Molybdoenzyme molybdenum cofactor + AMP + H2O (R09735, EC 2.10.1.1). Catalysed by molybdopterin molybdotransferase: GJV80_13145.

Adenine ribonucleotide degradation, AMP => Urate (module M00958, partly present):
1. AMP <=> IMP. Reaction R00181. No gene is listed for this step.
2. IMP <=> Inosine. IMP + H2O <=> Inosine + Orthophosphate (R01126, EC 3.1.3.5). Catalysed by 5'-nucleotidase: GJV80_13645.
3. From the substrate of step 1: AMP <=> Adenosine. AMP + H2O <=> Adenosine + Orthophosphate (R00183, EC 3.1.3.5). Catalysed by 5'-nucleotidase: GJV80_13645.
4. Adenosine <=> Inosine. Adenosine + H2O <=> Inosine + Ammonia (R01560, EC 3.5.4.4). Catalysed by adenosine deaminase: GJV80_22730.
5. Inosine <=> Hypoxanthine. Inosine + Orthophosphate <=> Hypoxanthine + alpha-D-Ribose 1-phosphate (R01863, EC 2.4.2.1). Catalysed by purine-nucleoside phosphorylase: GJV80_22810.
6. Hypoxanthine <=> Xanthine. Reaction R01768 or R01769. No gene is listed for this step.
7. Xanthine <=> Urate. Reaction R02103 or R02107. No gene is listed for this step.

Phenylalanine biosynthesis, chorismate => phenylpyruvate => phenylalanine (module M00024, partly present):
1. Chorismate <=> Prephenate (R01715, EC 5.4.99.5). Catalysed by chorismate mutase: GJV80_22525.
2. Prephenate <=> Phenylpyruvate. Prephenate <=> Phenylpyruvate + H2O + CO2 (R01373, EC 4.2.1.51). Catalysed by prephenate dehydratase: pheA (GJV80_16340).
3. Phenylpyruvate <=> L-Phenylalanine. L-Phenylalanine + 2-Oxoglutarate <=> Phenylpyruvate + L-Glutamate (R00694, EC 2.6.1.9). Catalysed by histidinol-phosphate aminotransferase: GJV80_05840, hisC.

Tyrosine biosynthesis, chorismate => HPP => tyrosine (module M00025, partly present):
1. Chorismate <=> Prephenate. Reaction R01715 (GJV80_22525), as in step 1 of module M00024.
2. Prephenate <=> 3-(4-Hydroxyphenyl)pyruvate. Prephenate + NAD+ <=> 3-(4-Hydroxyphenyl)pyruvate + CO2 + NADH + H+ (R01728, EC 1.3.1.12). Catalysed by prephenate dehydrogenase: GJV80_05945.
3. 3-(4-Hydroxyphenyl)pyruvate <=> L-Tyrosine. L-Tyrosine + 2-Oxoglutarate <=> 3-(4-Hydroxyphenyl)pyruvate + L-Glutamate (R00734, EC 2.6.1.9). Catalysed by histidinol-phosphate aminotransferase: GJV80_05840, hisC.

GABA (gamma-Aminobutyrate) shunt (module M00027, partly present):
1. L-Glutamate <=> 4-Aminobutanoate. Reaction R00261. No gene is listed for this step.
2. 4-Aminobutanoate <=> Succinate semialdehyde. 4-Aminobutanoate + 2-Oxoglutarate <=> Succinate semialdehyde + L-Glutamate (R01648, EC 2.6.1.19). Catalysed by 4-aminobutyrate aminotransferase: GJV80_09770.
3. Succinate semialdehyde <=> Succinate. Succinate semialdehyde + NAD+ + H2O <=> Succinate + NADH + H+ (R00713, EC 1.2.1.16). Catalysed by succinate-semialdehyde dehydrogenase / glutarate-semialdehyde dehydrogenase: GJV80_00670, GJV80_09775, GJV80_11900. Alternatively: Succinate semialdehyde + NADP+ + H2O <=> Succinate + NADPH + H+ (R00714, EC 1.2.1.16, 1.2.1.79). Catalysed by succinate-semialdehyde dehydrogenase / glutarate-semialdehyde dehydrogenase: GJV80_00670, GJV80_09775, GJV80_11900.

C1-unit interconversion, prokaryotes (module M00140, partly present):
1. Tetrahydrofolate <=> 5,10-Methylenetetrahydrofolate. Reaction R00945 (GJV80_13875), as in step 6 of module M00532.
